One subsystem of 1496.2549.PATRIC.KEGGprot.bhi (csbl/cdifficile_diet_interactions), a genome-scale metabolic model of an organism or community that the file does not name: 8 reactions and 17 genes.
The model file names no subsystems; reactions are grouped by the subsystem or pathway that their identifiers have in BiGG, VMH, KEGG or MetaCyc, so a group may be only a fragment of its pathway.
Identifiers like cdf:CD630_28710 are KEGG genes, often of other species, which seem to stand in for this genome's matching genes.

- D-Altronate → 2-keto-3-deoxygluconate + H2O in the cytosol. D-Altronate Hydro-Lyase (2-Dehydro-3-Deoxy-D-Gluconate-Forming) (EC 4.2.1.7), encoded by cdf:CD630_28710 or cdc:CD196_2792 or cdf:CD630_30020 or cdc:CD196_2721.
- Glucose-1-phosphate + UTP ⇌ UDP-glucose + PPi in the cytosol. GALU (EC 2.7.7.9), encoded by cdf:CD630_34880 or cdc:CD196_2556.
- Xylitol + NAD ⇌ D-Lyxulose + NADH + H+ in the cytosol. 2,3-cis-polyol(DPN) dehydrogenase (C3-5) (EC 1.1.1.9), encoded by cdc:CD196_2166 or cdc:CD196_2134 or cdc:CD196_0447 or cdc:CD196_2167.
- alpha-D-Xylose ⇌ D-Lyxulose in the cytosol. D-xylose aldose-ketose-isomerase (EC 5.3.1.5), encoded by cdc:CD196_2851.
- ATP + D-Lyxulose ⇌ ADP + H+ + D-Xylulose5-phosphate in the cytosol. Xylulokinase (EC 2.7.1.17), encoded by cdc:CD196_2852.
- L-ribulose-5-phosphate ⇌ D-Xylulose5-phosphate in the cytosol. L-ribulose-5-phosphate 4-epimerase (EC 5.1.3.4), encoded by cdc:CD196_2133 or cdc:CD196_0046.
- 2-Dehydro-3-deoxy-D-xylonate ⇌ Glycolaldehyde + Pyruvate in the cytosol. 2-Dehydro-3-Deoxy-D-Pentonate Glycolaldehyde-Lyase (Pyruvate-Forming) (EC 4.1.2.28), encoded by cdc:CD196_2789 or lrs:PX52LOC_00995.
- 2,5-Dioxopentanoate + H2O + NADP ⇌ NADPH + 2-Oxoglutarate + 2 H+ in the cytosol. 2,5-dioxopentanoate:NADP+ 5-oxidoreductase (EC 1.2.1.26, 1.2.1.3), encoded by cdc:CD196_2070.

Subsystem: Pentose and glucuronate interconversions